pyruvate fermentation to hexanol (engineered) in an organism or community that the file does not name
Subsystem of Generated by homology with MetaCyc database (JunGeng/Microbiota-D3), a genome-scale metabolic model of an organism or community that the file does not name. It holds 6 reactions and 7 genes.

reaction | equation | compartment | EC | gene rule | PMID
RXN-12570: 3-hydroxyhexanoyl-CoA dehydrogenase | 3-oxohexanoyl-CoA + NADH + H+ → NAD+ + (S)-3-hydroxyhexanoyl-CoA | system | 1.1.1.35 | YP_007823998.1 | 21707101
RXN-12567: 3-hydroxyhexanoyl-CoA dehydratase | (S)-3-hydroxyhexanoyl-CoA → trans-hex-2-enoyl-CoA + H2O | system | 4.2.1.17 | YP_007823999.1 | 21707101
PYRUFLAVREDUCT-RXN: pyruvate synthase;pyruvate:ferredoxin oxidoreductase;pyruvate ferredoxin oxidoreductase;pyruvate-ferredoxin oxidoreductase | CoA + 2 Oxidized-ferredoxins + pyruvate ⇌ acetyl-CoA + CO2 + H+ + 2 Reduced-ferredoxins | system | 1.2.7.1 | YP_007824864.1 | -
ACETYL-COA-ACETYLTRANSFER-RXN: acetyl-CoA C-acetyltransferase;acetoacetyl-CoA thiolase;acetyl-CoA acetyltransferase;acetoacetyl-CoA beta-ketothiolase | 2 acetyl-CoA ⇌ acetoacetyl-CoA + CoA | system | 2.3.1.9 | YP_007823911.1 or YP_007824000.1 | -
RXN-11662: (S)-3-hydroxybutyryl-CoA dehydrogenase;hydroxybutyryl-coA dehydrogenase;(S)-3-hydroxybutanoyl-CoA dehydrogeanse | NAD+ + (S)-3-hydroxybutanoyl-CoA ⇌ acetoacetyl-CoA + NADH + H+ | system | 1.1.1.35 | YP_007823912.1 or YP_007823998.1 | -
RXN-11667: crotonyl-CoA hydratase;(S)-3-hydroxybutanoyl-CoA hydratase;crotonase;(S)-3-hydroxybutanoyl-CoA hydro-lyase (crotonoyl-CoA-forming);3-hydroxybutyryl-CoA dehydratase | (S)-3-hydroxybutanoyl-CoA ⇌ crotonyl-CoA + H2O | system | 4.2.1.150 | YP_007823910.1 or YP_007823999.1 | -